EMBL GEMs Scardovia wiggsiae F0424: Nucleotide Salvage Pathway
Organism: Scardovia wiggsiae F0424
50 reactions and 24 genes.
The model file names no subsystems; reactions are grouped by the subsystem or pathway that their identifiers have in BiGG, VMH, KEGG or MetaCyc, so a group may be only a fragment of its pathway.

- AMP + ATP <-> 2 ADP in the cytosol. Adenylate kinase (EC 2.7.4.3), encoded by WP_007147691.1.
- AMP + GTP <-> ADP + GDP in the cytosol. Adentylate kinase (GTP) (EC 2.7.4.4), encoded by WP_007147691.1.
- Adenosine + ATP -> ADP + AMP + H+ in the cytosol. Adenosine kinase (EC 2.7.1.74), encoded by WP_007147691.1 or WP_017147378.1.
- Adenine + 5-Phospho-alpha-D-ribose 1-diphosphate -> AMP + Diphosphate in the cytosol. Adenine phosphoribosyltransferase (EC 2.4.2.8), encoded by WP_007147266.1.
- ATP + H+ + H2O -> ITP + Ammonium in the cytosol. ATP amine hydrolysis (spontaneous) (EC 3.5.4.18), spontaneous (no gene).
- AMP + ITP <-> ADP + IDP in the cytosol. Adentylate kinase (ITP), encoded by WP_007147691.1.
- H2O + ITP -> H+ + IMP + Diphosphate in the cytosol. Nucleoside triphosphate pyrophosphorylase (itp) (EC 3.6.1.8), encoded by WP_007148020.1.
- Cytosine + H+ + H2O -> Ammonium + Uracil in the cytosol. Cytosine deaminase (EC 3.5.4.1), encoded by WP_007147809.1.
- 5-Phospho-alpha-D-ribose 1-diphosphate + Uracil -> Diphosphate + UMP in the cytosol. Uracil phosphoribosyltransferase (EC 2.4.2.9), encoded by WP_017147562.1.
- ATP + UMP <-> ADP + UDP in the cytosol. UMP kinase (EC 2.7.4.4), encoded by pyrH or WP_007147260.1.
- ATP + CMP <-> ADP + CDP in the cytosol. Cytidylate kinase (CMP) (EC 2.7.4.25), encoded by WP_007147260.1.
- CDP + Reduced thioredoxin -> DCDP + H2O + Oxidized thioredoxin in the cytosol. Ribonucleoside-diphosphate reductase (CDP) (EC 1.17.4.1), no gene assigned.
- ATP + DCMP <-> ADP + DCDP in the cytosol. Cytidylate kinase (dCMP) (EC 2.7.4.25), encoded by WP_007147260.1.
- ATP + DAMP <-> ADP + DADP in the cytosol. Deoxyadenylate kinase (EC 2.7.4.3), encoded by WP_007147691.1 or WP_007147877.1.
- ATP + DADP <-> ADP + DATP in the cytosol. Nucleoside-diphosphate kinase (ATP:dADP) (EC 2.7.4.6), no gene assigned.
- ATP + Deoxyuridine -> ADP + DUMP + H+ in the cytosol. Deoxyuridine kinase (ATP:Deoxyuridine) (EC 2.7.1.21), encoded by WP_007147304.1.
- DUMP + 5,10-Methylenetetrahydrofolate -> 7,8-Dihydrofolate + DTMP in the cytosol. Thymidylate synthase (EC 2.1.1.45), encoded by WP_029246354.1.
- ATP + DTMP <-> ADP + DTDP in the cytosol. DTMP kinase (EC 2.7.4.9), encoded by WP_007148250.1.
- ATP + DTDP <-> ADP + DTTP in the cytosol. Nucleoside-diphosphate kinase (ATP:dTDP) (EC 2.7.4.6), no gene assigned.
- ATP + DUMP <-> ADP + DUDP in the cytosol. Uridylate kinase (dUMP) (EC 2.7.4.9), encoded by WP_007148250.1.
- ATP + DUDP <-> ADP + DUTP in the cytosol. Nucleoside-diphosphate kinase (ATP:dUDP) (EC 2.7.4.6), no gene assigned.
- DUTP + H2O -> DUMP + H+ + Diphosphate in the cytosol. DUTP diphosphatase (EC 3.6.1.23), encoded by dut.
- GTP + 2 H2O -> GMP + 2 H+ + 2 Phosphate in the cytosol. GTP diphosphohydrolase (EC 3.6.1.5), encoded by WP_007147202.1.
- ATP + GMP <-> ADP + GDP in the cytosol. Guanylate kinase (GMP:ATP) (EC 2.7.4.8), encoded by WP_007147614.1.
- GTP + H+ + H2O -> Ammonium + XTP in the cytosol. GTP amine hydrolysis (spontaneous), spontaneous (no gene).
- H2O + XTP -> H+ + Diphosphate + Xanthosine 5'-phosphate in the cytosol. Nucleoside triphosphate pyrophosphorylase (xtp) (EC 3.6.1.66), encoded by WP_007148020.1.
- H2O + Inosine -> Hypoxanthine + D-Ribose in the cytosol. Inosine hydrolase (EC 3.2.2.8), encoded by WP_007147302.1.
- Hypoxanthine + 5-Phospho-alpha-D-ribose 1-diphosphate -> IMP + Diphosphate in the cytosol. Hypoxanthine phosphoribosyltransferase (Hypoxanthine) (EC 2.4.2.8), encoded by hpt.
- Inosine + Phosphate <-> Hypoxanthine + Alpha-D-Ribose 1-phosphate in the cytosol. Purine-nucleoside phosphorylase (Inosine) (EC 2.4.2.15), no gene assigned.
- Guanosine + Phosphate <-> Guanine + Alpha-D-Ribose 1-phosphate in the cytosol. Purine-nucleoside phosphorylase (Guanosine) (EC 2.4.2.15), no gene assigned.
- Guanine + 5-Phospho-alpha-D-ribose 1-diphosphate -> GMP + Diphosphate in the cytosol. Guanine phosphoribosyltransferase (EC 2.4.2.8), encoded by hpt.
- Deoxyguanosine + Phosphate <-> 2-Deoxy-D-ribose 1-phosphate + Guanine in the cytosol. Purine-nucleoside phosphorylase (Deoxyguanosine) (EC 2.4.2.4), no gene assigned.
- Phosphate + Thymidine <-> 2-Deoxy-D-ribose 1-phosphate + Thymine in the cytosol. Thymidine phosphorylase (EC 2.4.2.4), no gene assigned.
- ATP + UDP <-> ADP + UTP in the cytosol. Nucleoside-diphosphate kinase (ATP:UDP) (EC 2.7.4.6), no gene assigned.
- Reduced thioredoxin + UTP -> DUTP + H2O + Oxidized thioredoxin in the cytosol. Ribonucleoside triphosphate reductase  UTP (EC 1.17.4.2), encoded by WP_007147749.1 or WP_007148037.1.
- ATP + H+ + Nicotinate D-ribonucleotide <-> Deamino-NAD+ + Diphosphate in the cytosol. Nicotinate-nucleotide adenylyltransferase (EC 2.7.7.18), encoded by WP_007148169.1.
- DCMP + H2O -> Deoxycytidine + Phosphate in the cytosol. 5'-nucleotidase (dCMP) (EC 3.1.3.89), no gene assigned.
- DAMP + H2O -> Deoxyadenosine + Phosphate in the cytosol. 5'-nucleotidase (dAMP) (EC 3.1.3.89), no gene assigned.
- GTP + H2O -> GMP + H+ + Diphosphate in the cytosol. Nucleoside triphosphate pyrophosphorylase (gtp) (EC 3.6.1.8), encoded by WP_081482460.1.
- GTP + H2O -> Guanosine + Inorganic triphosphate in the cytosol. Nucleoside triphosphate tripolyhydrolase, encoded by WP_017147395.1.
- ATP + Reduced thioredoxin -> DATP + H2O + Oxidized thioredoxin in the cytosol. Ribonucleoside triphosphate reductase  ATP (EC 1.17.4.2), encoded by WP_007147749.1 or WP_007148037.1.
- GTP + Reduced thioredoxin -> DGTP + H2O + Oxidized thioredoxin in the cytosol. Ribonucleoside triphosphate reductase  GTP (EC 1.17.4.2), encoded by WP_007147749.1 or WP_007148037.1.
- ATP + DGDP <-> ADP + DGTP in the cytosol. Nucleoside-diphosphate kinase (ATP:dGDP) (EC 2.7.4.6), no gene assigned.
- DGTP + H2O -> DGMP + H+ + Diphosphate in the cytosol. Nucleoside triphosphate pyrophosphorylase (dgtp) (EC 3.6.1.19), encoded by WP_081482460.1.
- ATP + DGMP <-> ADP + DGDP in the cytosol. Deoxyguanylate kinase (dGMP:ATP) (EC 2.7.4.8), encoded by WP_007147614.1.
- DGTP + H2O -> Deoxyguanosine + Inorganic triphosphate in the cytosol. Nucleoside triphosphate tripolyhydrolase (EC 3.1.5.1), encoded by WP_017147395.1.
- CTP + Reduced thioredoxin -> DCTP + H2O + Oxidized thioredoxin in the cytosol. Ribonucleoside triphosphate reductase  CTP (EC 1.17.4.2), encoded by WP_007147749.1 or WP_007148037.1.
- DCTP + H+ + H2O -> DUTP + Ammonium in the cytosol. DCTP deaminase (EC 3.5.4.13), encoded by WP_007147834.1.
- ATP + Thymidine -> ADP + DTMP + H+ in the cytosol. Thymidine kinase (ATP:thymidine) (EC 2.7.1.21), encoded by WP_007147304.1.
- 5-Phospho-alpha-D-ribose 1-diphosphate + Xanthine -> Diphosphate + Xanthosine 5'-phosphate in the cytosol. Xanthine phosphoribosyltransferase (EC 2.4.2.8), encoded by WP_007147346.1.